L-proline degradation I in an organism or community that the file does not name
Subsystem of C_beijerinckii_13821 (DriesClose/Validation-PaRMMoSaHN), a genome-scale metabolic model of an organism or community that the file does not name. It holds 8 reactions and 4 genes.

1. L-Glutamate 5-semialdehyde:NAD+ oxidoreductase (rxn00183_c0), EC 1.2.1.88, 1.5.1.12
   H2O + NAD + L-Glutamate5-semialdehyde → 2 H+ + NADH + L-Glutamate  (cytosol)
   Genes: EGBHEG_04120 or EGBHEG_26430 or EGBHEG_26450

2. L-glutamate 5-semialdehyde dehydratase (spontaneous) (rxn02374_c0)
   L-Glutamate5-semialdehyde → H2O + H+ + 1-Pyrroline-5-carboxylate  (cytosol)

3. (S)-1-pyrroline-5-carboxylate:NAD+ oxidoreductase (rxn00503_c0), EC 1.2.1.88, 1.5.1.12
   2 H2O + NAD + 1-Pyrroline-5-carboxylate → H+ + NADH + L-Glutamate  (cytosol)
   Genes: EGBHEG_04120 or EGBHEG_26430 or EGBHEG_26450

4. (S)-1-pyrroline-5-carboxylate:NADP+ oxidoreductase (rxn00504_c0), EC 1.2.1.88, 1.5.1.12
   2 H2O + NADP + 1-Pyrroline-5-carboxylate → H+ + L-Glutamate + NADPH  (cytosol)
   Genes: EGBHEG_04120 or EGBHEG_26430 or EGBHEG_26450

5. L-1-Pyrroline-3-hydroxy-5-carboxylate:NAD+ oxidoreductase (rxn03071_c0), EC 1.2.1.88, 1.5.1.12
   2 H2O + NAD + 3-Hydroxy-L-1-pyrroline-5-carboxylate ⇌ H+ + NADH + 4-Hydroxy-L-glutamate  (cytosol)
   Genes: EGBHEG_04120 or EGBHEG_26430 or EGBHEG_26450

6. L-1-Pyrroline-3-hydroxy-5-carboxylate:NADP+ oxidoreductase (rxn03072_c0), EC 1.2.1.88, 1.5.1.12
   2 H2O + NADP + 3-Hydroxy-L-1-pyrroline-5-carboxylate ⇌ H+ + NADPH + 4-Hydroxy-L-glutamate  (cytosol)
   Genes: EGBHEG_04120 or EGBHEG_26430 or EGBHEG_26450

7. L-erythro-4-Hydroxyglutamate:NAD+ oxidoreductase (rxn03424_c0), EC 1.2.1.88, 1.5.1.12
   2 H+ + NADH + 4-Hydroxy-L-glutamate ⇌ H2O + NAD + L-4-Hydroxyglutamatesemialdehyde  (cytosol)
   Genes: EGBHEG_04120 or EGBHEG_26430 or EGBHEG_26450

8. proline oxidase (rxn13741_c0), EC 1.5.1.2
   L-Proline + Ubiquinone-8 → H+ + 1-Pyrroline-5-carboxylate + Ubiquinol-8  (cytosol)
   Genes: EGBHEG_11785